One subsystem of AGORA2 Acinetobacter guillouiae NIPH 991, a genome-scale metabolic model of Acinetobacter guillouiae NIPH 991, version 2.01: 5 reactions and 8 genes.

1. 8-amino-7-oxononanoate synthase, EC 2.3.1.47
   L-alanine + H+ + Pimeloyl-CoA ⇌ 8-Amino-7-oxononanoate + CO2 + CoA  (cytosol)
   Genes: F964_RS03885

2. adenosylmethionine-8-amino-7-oxononanoate transaminase, EC 2.6.1.62
   8-Amino-7-oxononanoate + S-Adenosyl-L-methionine ⇌ S-Adenosyl-4-methylthio-2-oxobutanoate + 7,8-Diaminononanoate  (cytosol)
   Genes: F964_RS03890 or F964_RS19190

3. dethiobiotin synthase, EC 6.3.3.3
   ATP + CO2 + 7,8-Diaminononanoate → ADP + Dethiobiotin + 3 H+ + phosphate  (cytosol)
   Genes: F964_RS03875

4. Biotin synthase, EC 2.8.1.6
   S-Adenosyl-L-methionine + Dethiobiotin + Sulfur → Biotin + 5-Deoxyadenosine + H+ + L-methionine  (cytosol)
   Genes: F964_RS17685

5. biotin-carboxyl-carrier-protein:carbon-dioxide ligase (ADP-forming)
   Holocarboxylase (biotin covalent bound to Lys residue of apoC) + ATP + Bicarbonate → ADP + Carboxybiotin-carboxyl-carrier protein + H+ + phosphate  (cytosol)
   Genes: unknown gene and (F964_RS06905 or F964_RS16530) and unknown gene and (F964_RS16525 or F964_RS06905)

Genes: F964_RS03890, F964_RS19190, F964_RS03885, F964_RS06905, F964_RS16530, F964_RS16525, F964_RS17685, F964_RS03875

Subsystem: Biotin metabolism